One subsystem of P1_A2 (Mvgnu/glyclact), a genome-scale metabolic model of an organism or community that the file does not name: 4 reactions and 5 genes.
The model file names no subsystems; reactions are grouped by the subsystem or pathway that their identifiers have in BiGG, VMH, KEGG or MetaCyc, so a group may be only a fragment of its pathway.

- Ferricytochrome c + Ferrocytochrome c C42H53FeN8O6S2 ⇌ Ferricytochrome b + Ferrocytochrome C in the cytosol. Cytochrome b Cytochrome c electron transfer, encoded by AJJDEDNH_02090.
- 2 Ferricytochrome b [cytosol] + Menaquinol 8 [cytosol] → 2 Ferrocytochrome c C42H53FeN8O6S2 [cytosol] + 2 H+ [periplasm] + Menaquinone 8 [cytosol]. Cytochrome b Menaquinone oxidoreductase, no gene assigned.
- Flavin adenine dinucleotide reduced + Menaquinone 8 → Flavin adenine dinucleotide oxidized + Menaquinol 8 in the cytosol. Menaquinone:FAD oxidoreductase, encoded by AJJDEDNH_00785 or AJJDEDNH_01668 or (AJJDEDNH_01667 and AJJDEDNH_01668).
- Hydrogen [cytosol] + 2 H+ [cytosol] + Menaquinone 8 [cytosol] → 2 H+ [extracellular space] + Menaquinol 8 [cytosol]. Hydrogenase (menaquinone8: 2 protons), encoded by AJJDEDNH_03360.

Subsystem: Energy Metabolism